Results_IEM_Recon3DStar (opencobra/COBRA.papers): Pentose phosphate pathway
Organism: Homo sapiens
39 reactions and 22 genes.

- H+ + NADPH + L-Arabinose → NADP+ + L Arabinitol in the cytosol. Arabinose Reductase (EC 1.1.1.21), encoded by AKR1A1 or AKR7A2 or AKR1A1 or AKR1B1. PMID 12071861, 12359133, 15234337, 9823300.
- NAD+ + L Arabinitol ⇌ H+ + NADH + L-Xylulose in the cytosol. L-Arabinitol 4-Dehydrogenase (EC 1.1.1.12), no gene assigned. PMID 12359133, 13922173, 15234337.
- H+ + 3-Dehydro-L-gulonate ⇌ CO2 + L-Xylulose in the cytosol. Dehydro-L-Gulonate Decarboxylase (EC 4.1.1.34), no gene assigned. PMID 6821187.
- H+ + NADPH + L-Xylulose ⇌ NADP+ + Xylitol C5H12O5 in the cytosol. Xylulose Reductase (EC 2.7.1.17), encoded by DCXR.
- NAD+ + Xylitol C5H12O5 ⇌ H+ + NADH + D-Xylulose in the cytosol. Xylitol Dehydrogenase (D-Xyulose-Forming), no gene assigned. unknown mechanism NJ
- ATP + D-Xylulose → H+ + ADP + D-Xylulose 5-phosphate in the cytosol. Xylulokinase (EC 6.2.1.7), encoded by XYLB. unknown mechanism NJ
- 2 D-Ribulose 5-phosphate ⇌ 2 D-Xylulose 5-phosphate in the cytosol. Ribulose 5-Phosphate 3-Epimerase, encoded by RPE or RPE. PMID 16865768. feline leukemia virus subgroup receptor c is responsible for heme transport into the protal blood.
- D-Ribulose 5-phosphate ⇌ D-Xylulose 5-phosphate in the cytosol. Ribulose 5-Phosphate 3-Epimerase, encoded by RPE or RPE.
- D-Xylulose 5-phosphate + Alpha-D-Ribose 5-phosphate ⇌ Glyceraldehyde 3-phosphate + Sedoheptulose 7-phosphate in the cytosol. Transketolase, encoded by TKT or TKTL2 or TKTL1.
- Glyceraldehyde 3-phosphate + Sedoheptulose 7-phosphate ⇌ D-Fructose 6-phosphate + D-Erythrose 4-phosphate in the cytosol. Transaldolase, encoded by TALDO1.
- D-Xylulose 5-phosphate + D-Erythrose 4-phosphate ⇌ Glyceraldehyde 3-phosphate + D-Fructose 6-phosphate in the cytosol. Transketolase, encoded by TKT or TKTL2 or TKTL1.
- NAD+ + Xylitol C5H12O5 → H+ + NADH + L-Xylulose in the cytosol. Xylitol:NAD Oxidoreductase Pentose And Glucuronate Interconversions (EC 1.2.1.5), no gene assigned. PMID 1898068. Closed in the default model.
- NAD+ + D-Arabitol ⇌ H+ + NADH + L-Xylulose in the cytosol. L-Arabinitol 4-Dehydrogenase (EC 3.1.1.4), no gene assigned. PMID 8171289. Hydrolysis of phosphatidylethanolamine by human pancreatic phospholipase A2.
- NAD+ + D-Glucose 6-phosphate ⇌ H+ + NADH + 6-phospho-D-glucono-1,5-lactone in the endoplasmic reticulum. Glucose-6-Phosphate Dehydrogenase, Endoplasmic Reticulum (EC 2.4.1.38), encoded by H6PD. PMID 12512857, 1903938, 3094506, 3144273, 9405390, 9435216. Keratan sulfate II biosynthesis NCD
- H2O + 6-phospho-D-glucono-1,5-lactone → H+ + 6-Phospho-D-gluconate in the endoplasmic reticulum. 6-Phosphogluconolactonase, Endoplasmic Reticulum (EC 1.1.1.95), encoded by H6PD. PMID 10713460. JLR- Kegg reaction R02613
- NADP+ + 6-Phospho-D-gluconate → NADPH + CO2 + D-Ribulose 5-phosphate in the endoplasmic reticulum. Phosphogluconate Dehydrogenase, Endoplasmic Reticulum, encoded by PGD. PMID 15240345.
- Alpha-D-Ribose 5-phosphate ⇌ D-Ribulose 5-phosphate in the endoplasmic reticulum. D-Ribose-5-Phosphate Ketol-Isomerase (EC 4.2.1.22), encoded by RPIA. PMID 681363.
- NADP+ + D-Glucose 6-phosphate → H+ + NADPH + 6-phospho-D-glucono-1,5-lactone in the endoplasmic reticulum. Glucose 6-Phosphate Dehydrogenase, Endoplasmic Reticulum (EC 1.1.99.5), encoded by H6PD or G6PD. PMID 11385633, 8549872. replaces old version which contains redundant metabolite (gly3p) NCD split compartmentation NJ
- NAD+ + guln ⇌ H+ + NADH + 3-Dehydro-L-gulonate in the cytosol. L-Gulonate 3-Dehydrogenase (EC 2.3.2.2), no gene assigned. PMID 15469854. NCD SAB e see Disussion section of PMID 15469854
- H+ + NADPH + D-Glucuronate ⇌ NADP+ + guln in the endoplasmic reticulum. Gulonate Dehydrogenase, Endoplasmic Reticulum (EC 4.6.1.2), no gene assigned. PMID 10449911, 10777682, 11565546, 11851379, 1352257, 14748740, 15371450, 7601467, 7761400, 7777544, 7954658, 8838319, 9097965, 9742212.
- H2O + UDP-D-glucuronate → 2 H+ + UMP C9H11N2O9P + D-Glucuronate 1-phosphate in the cytosol. UDPglucuronate Uridine-Monophosphohydrolase (EC 2.6.1.5), no gene assigned. PMID 1973834.
- H2O + D-Glucuronate 1-phosphate → Phosphate + D-Glucuronate in the cytosol. Glucuronate 1-Phosphate Phosphatase (EC 1.11.1.9), no gene assigned. PMID 11458272.
- H2O + UDP-D-glucuronate → H+ + UDP + D-Glucuronate in the cytosol. UDPglucuronate Uridine-Diphosphohydrolase (EC 1.1.1.22), no gene assigned. PMID 9296457, 9737970.
- H+ + NADH + D-Ribose ⇌ NAD+ + Ribitol in the cytosol. Ribitol:NAD+ 2-Oxidoreductase Pentose And Glucuronate Interconversions (EC 1.1.1.271), no gene assigned. PMID 10410995, 2428310, 9603974.
- ATP + D-Gluconate ⇌ H+ + ADP + 6-Phospho-D-gluconate in the cytosol. Diamine N-Acetyltransferase, no gene assigned. PMID 10049700, 10574970, 11389679, 11557028, 11564694, 12824232, 12930836, 14574404, 16288981, 911815.
- 3 NADP+ + 3 6-Phospho-D-gluconate → 3 NADPH + 3 CO2 + 3 D-Ribulose 5-phosphate in the cytosol. Phosphogluconate Dehydrogenase, encoded by PGD. PMID 16971751. GABA in the intestine may aid in differentiation and proliferation of epithelial cells. GABA intake by oral administration has been shown to alleviate stress, worry and anxiety and additionally it can also improve human immunity (PMID: 16971751). However the PAT1 transporter located at the apical side of enterocytes have very low affinity for GABA. I have presumed that this oral GABA is used within intestine (unless administered at high very high pharmacological doses, GABA exit from the enterocytes may be mediated by other specifc transporters).
- Alpha-D-Ribose 5-phosphate ⇌ D-Ribulose 5-phosphate in the cytosol. Ribose-5-Phosphate Isomerase, encoded by RPIA.
- NADP+ + 6-Phospho-D-gluconate → NADPH + CO2 + D-Ribulose 5-phosphate in the cytosol. Phosphogluconate Dehydrogenase, encoded by PGD.
- 3 NADP+ + 3 D-Glucose 6-phosphate → 3 H+ + 3 NADPH + 3 6-phospho-D-glucono-1,5-lactone in the cytosol. Glucose 6-Phosphate Dehydrogenase, encoded by G6PD.
- 3 H2O + 3 6-phospho-D-glucono-1,5-lactone → 3 H+ + 3 6-Phospho-D-gluconate in the cytosol. 6-Phosphogluconolactonase, encoded by PGLS. PMID 17173541. added during gap-filling, no evidence for such a reaction. only assumed.
- H2O + 6-phospho-D-glucono-1,5-lactone → H+ + 6-Phospho-D-gluconate in the cytosol. 6-Phosphogluconolactonase, encoded by PGLS.
- NADP+ + D-Glucose 6-phosphate → H+ + NADPH + 6-phospho-D-glucono-1,5-lactone in the cytosol. Glucose 6-Phosphate Dehydrogenase, encoded by G6PD.
- H2O + Glycylphenylalanine ⇌ Glycine + L-Phenylalanine in the cytosol. Hydrolysis of Glycylphenylalanine, no gene assigned.
- Alpha-D-Ribose 1-phosphate ⇌ Alpha-D-Ribose 5-phosphate in the cytosol. Phosphopentomutase, encoded by PGM1 or PGM2.
- ATP + Alpha-D-Ribose 5-phosphate → H+ + AMP + 5-Phospho-alpha-D-ribose 1-diphosphate in the cytosol. Phosphoribosylpyrophosphate Synthetase, encoded by PRPS1L1 or PRPS1 or PRPS1L1 or PRPS2.
- 2-Deoxy-D-ribose 1-phosphate ⇌ 2-Deoxy-D-ribose 5-phosphate in the cytosol. 2-Deoxy-D-Ribose 1-Phosphate 1, 5-Phosphomutase Ec:5.4.2.7, encoded by PGM2.
- 2-Deoxy-D-ribose 5-phosphate → Acetaldehyde + Glyceraldehyde 3-phosphate in the cytosol. Deoxyribose-Phosphate Aldolase (EC 4.1.2.4), encoded by DERA. PMID 11051212, 7380842. enzyme has not been identified yet IT
- ATP + D-Ribose → H+ + ADP + Alpha-D-Ribose 5-phosphate in the cytosol. Ribokinase, encoded by RBKS.
- ATP + Deoxyribose → H+ + ADP + 2-Deoxy-D-ribose 5-phosphate in the cytosol. Deoxyribokinase, encoded by RBKS.

Genes: AKR1A1, AKR7A2, AKR1B1, DERA, H6PD, G6PD, PGD, XYLB, DCXR, RPIA, PGLS, RPE, PGM1, PGM2, PRPS1L1, PRPS1, PRPS2, TALDO1, TKT, TKTL2, TKTL1, RBKS